SRR9205640.asm1 (Gibbons-Lab/2021_microbiome_course_data): Membrane Lipid Metabolism
Organism: an organism or community that the file does not name
28 reactions and 15 genes.
The model file names no subsystems; reactions are grouped by the subsystem or pathway that their identifiers have in BiGG, VMH, KEGG or MetaCyc, so a group may be only a fragment of its pathway.

1. Acyl-CoA dehydrogenase (hexanoyl-CoA) (ACOAD2f), EC 1.3.99.3
   FAD + Hexanoyl-CoA (n-C6:0CoA) <=> FADH2 + Trans-Hex-2-enoyl-CoA  (cytosol)
   Genes: k141_63_28
   MetaNetX MNXR95303

2. 3-hydroxyacyl-CoA dehydratase (3-hydroxyhexanoyl-CoA) (ECOAH2), EC 4.2.1.17, 4.2.1.74
   (S)-3-Hydroxyhexanoyl-CoA <=> H2O + Trans-Hex-2-enoyl-CoA  (cytosol)
   Genes: k141_8_136
   Rhea 30547, 30548; KEGG R04749; MetaNetX MNXR97886

3. Acyl-CoA dehydrogenase (octanoyl-CoA) (ACOAD3f), EC 1.3.3.6, 1.3.8.7, 1.3.8.8, 1.3.99.-, 1.3.99.3
   FAD + Octanoyl-CoA (n-C8:0CoA) <=> FADH2 + Trans-Oct-2-enoyl-CoA  (cytosol)
   Genes: k141_63_28
   Rhea 30943, 30944; KEGG R03777; MetaNetX MNXR95304

4. 3-hydroxyacyl-CoA dehydratase (3-hydroxyoctanoyl-CoA) (ECOAH3), EC 4.2.1.17, 4.2.1.74
   (S)-3-Hydroxyoctanoyl-CoA <=> H2O + Trans-Oct-2-enoyl-CoA  (cytosol)
   Genes: k141_8_136
   Rhea 31199, 31200; KEGG R04746; MetaNetX MNXR97888

5. Acyl-CoA dehydrogenase (decanoyl-CoA) (ACOAD4f), EC 1.3.99.3
   Decanoyl-CoA (n-C10:0CoA) + FAD <=> Trans-Dec-2-enoyl-CoA + FADH2  (cytosol)
   Genes: k141_63_28
   MetaNetX MNXR95298

6. 3-hydroxyacyl-CoA dehydratase (3-hydroxydecanoyl-CoA) (ECOAH4), EC 4.2.1.17, 4.2.1.74
   (S)-3-Hydroxydecanoyl-CoA <=> Trans-Dec-2-enoyl-CoA + H2O  (cytosol)
   Genes: k141_8_136
   Rhea 31191, 31192; KEGG R04744; MetaNetX MNXR97889

7. Acyl-CoA dehydrogenase (dodecanoyl-CoA) (ACOAD5f), EC 1.3.3.6, 1.3.8.7, 1.3.8.8, 1.3.99.-, 1.3.99.3
   Dodecanoyl-CoA (n-C12:0CoA) + FAD <=> Trans-Dodec-2-enoyl-CoA + FADH2  (cytosol)
   Genes: k141_63_28
   Rhea 31039, 31040; KEGG R03857; MetaNetX MNXR95299

8. 3-hydroxyacyl-CoA dehydratase (3-hydroxydodecanoyl-CoA) (ECOAH5), EC 4.2.1.17, 4.2.1.74
   (S)-3-Hydroxydodecanoyl-CoA <=> Trans-Dodec-2-enoyl-CoA + H2O  (cytosol)
   Genes: k141_8_136
   Rhea 31075, 31076; KEGG R04170; MetaNetX MNXR97890

9. Acyl-CoA dehydrogenase (tetradecanoyl-CoA) (ACOAD6f), EC 1.3.3.6, 1.3.8.7, 1.3.8.8, 1.3.8.9, 1.3.99.-, 1.3.99.3
   FAD + Tetradecanoyl-CoA (n-C14:0CoA) <=> FADH2 + Trans-Tetradec-2-enoyl-CoA  (cytosol)
   Genes: k141_63_28
   Rhea 28358, 28359; KEGG R03990; MetaNetX MNXR95300

10. 3-cis-2-trans-enoyl-CoA isomerase (CTECOAI6), EC 5.3.3.8
   Tetradecenoyl-CoA (n-C14:1CoA) <=> Trans-Tetradec-2-enoyl-CoA  (cytosol)
   Genes: k141_8_136
   MetaNetX MNXR96940

11. 3-hydroxyacyl-CoA dehydratase (3-hydroxytetradecanoyl-CoA) (ECOAH6), EC 4.2.1.17, 4.2.1.74
   (S)-3-Hydroxytetradecanoyl-CoA <=> H2O + Trans-Tetradec-2-enoyl-CoA  (cytosol)
   Genes: k141_8_136
   Rhea 31171, 31172; KEGG R04740; MetaNetX MNXR97891

12. Acyl-CoA dehydrogenase (octadecanoyl-CoA) (ACOAD8f)
   FAD + Stearoyl-CoA (n-C18:0CoA) <=> FADH2 + Trans-Octadec-2-enoyl-CoA  (cytosol)
   Genes: k141_63_28
   Rhea 40843, 40844; MetaNetX MNXR95317

13. 3-cis-2-trans-enoyl-CoA isomerase (CTECOAI8), EC 5.3.3.8
   Octadecenoyl-CoA (n-C18:1CoA) <=> Trans-Octadec-2-enoyl-CoA  (cytosol)
   Genes: k141_8_136
   MetaNetX MNXR96942

14. 3-hydroxyacyl-CoA dehydratase (3-hydroxyoctadecanoyl-CoA) (ECOAH8), EC 4.2.1.134, 4.2.1.17
   (S)-3-Hydroxyoctadecanoyl-CoA <=> H2O + Trans-Octadec-2-enoyl-CoA  (cytosol)
   Genes: k141_8_136
   MetaNetX MNXR97893

15. 3-cis-2-trans-enoyl-CoA isomerase (CTECOAI7), EC 5.3.3.8
   Hexadecenoyl-CoA (n-C16:1CoA) <=> Trans-Hexadec-2-enoyl-CoA  (cytosol)
   Genes: k141_8_136
   MetaNetX MNXR96941

16. Acyl-CoA dehydrogenase (hexadecanoyl-CoA) (ACOAD7f), EC 1.3.3.6, 1.3.8.7, 1.3.8.8, 1.3.8.9, 1.3.99.-, 1.3.99.3
   FAD + Palmitoyl-CoA (n-C16:0CoA) <=> FADH2 + Trans-Hexadec-2-enoyl-CoA  (cytosol)
   Genes: k141_63_28
   Rhea 30747, 30748; KEGG R01279; MetaNetX MNXR95301

17. 3-hydroxyacyl-CoA dehydratase (3-hydroxyhexadecanoyl-CoA) (ECOAH7), EC 4.2.1.17, 4.2.1.74
   (S)-3-Hydroxyhexadecanoyl-CoA <=> H2O + Trans-Hexadec-2-enoyl-CoA  (cytosol)
   Genes: k141_8_136
   Rhea 31163, 31164; KEGG R04738; MetaNetX MNXR97892

18. 3-hydroxyacyl-CoA dehydrogenase (acetoacetyl-CoA) (HACD1), EC 1.1.1.35
   Acetoacetyl-CoA + H+ + NADH <=> (S)-3-Hydroxybutanoyl-CoA + NAD+  (cytosol)
   Genes: k141_25_16
   Rhea 30799, 30800; KEGG R01975; MetaNetX MNXR100541

19. 3-hydroxyacyl-CoA dehydratase (3-hydroxybutanoyl-CoA) (ECOAH1), EC 4.2.1.150, 4.2.1.17, 4.2.1.55
   (S)-3-Hydroxybutanoyl-CoA <=> Crotonoyl-CoA + H2O  (cytosol)
   Genes: k141_8_136
   Rhea 26558, 26559; KEGG R03026; MetaNetX MNXR97883

20. Acyl-CoA dehydrogenase (butanoyl-CoA) (ACOAD1fr)
   Crotonoyl-CoA + FADH2 => Butanoyl-CoA + FAD  (cytosol)
   Genes: k141_63_26 or k141_63_27 or k141_63_28

21. Acetyl-CoA C-acyltransferase (butanoyl-CoA) (r) (ACACT2r), EC 2.3.1.16, 2.3.1.9
   Acetyl-CoA + Butanoyl-CoA <=> 3-Oxohexanoyl-CoA + CoA  (cytosol)
   Rhea 31111, 31112; KEGG R01177; MetaNetX MNXR95196

22. Acyl-CoA dehydrogenase (butanoyl-CoA) (ACOAD1f), EC 1.3.3.6, 1.3.8.1, 1.3.8.7, 1.3.99.-, 1.3.99.3
   Butanoyl-CoA + FAD => Crotonoyl-CoA + FADH2  (cytosol)
   Genes: k141_63_28
   Rhea 24004, 24005; KEGG R01175; MetaNetX MNXR95302

23. 3-hydroxyacyl-CoA dehydrogenase (3-oxooctadecanoyl-CoA) (HACD8i), EC 1.1.1.35
   (S)-3-Hydroxyoctadecanoyl-CoA + NAD+ => 3-Oxooctadecanoyl-CoA + H+ + NADH  (cytosol)
   Genes: k141_8_136
   MetaNetX MNXR100549

24. Acetyl-CoA acyltransferase (hexadecanoyl-CoA), (r) (ACACT8r)
   3-Oxooctadecanoyl-CoA + CoA <=> Acetyl-CoA + Palmitoyl-CoA (n-C16:0CoA)  (cytosol)
   Rhea 35279, 35280; MetaNetX MNXR95204

25. Acetyl-CoA C-acyltransferase (dodecanoyl-CoA) (r) (ACACT6r), EC 2.3.1.16, 2.3.1.9
   Acetyl-CoA + Dodecanoyl-CoA (n-C12:0CoA) <=> 3-Oxotetradecanoyl-CoA + CoA  (cytosol)
   Rhea 31091, 31092; KEGG R03858; MetaNetX MNXR95201

26. Acetyl-CoA carboxylase (ACCOAC), EC 6.4.1.2
   Acetyl-CoA + ATP + Bicarbonate => ADP + H+ + Malonyl CoA + Phosphate  (cytosol)
   Genes: k141_4_467 or k141_52_88 or k141_52_89 or k141_56_145 or k141_56_146 or (k141_13_369 and k141_52_88) or (k141_4_467 and k141_52_89) or (k141_52_88 and k141_52_89) or (k141_52_88 and k141_52_90) or (k141_52_88 and k141_56_144) or (k141_52_89 and k141_56_145) or (k141_52_89 and k141_56_146) or (k141_13_369 and k141_52_88 and k141_52_90)
   Rhea 11308, 11309; KEGG R00742; MetaNetX MNXR95219

27. Malonyl-CoA-ACP transacylase (MCOATA), EC 2.3.1.-, 2.3.1.0, 2.3.1.39, 2.3.1.85, 2.3.1.86
   Acyl carrier protein + Malonyl CoA <=> CoA + Malonyl-[acyl-carrier protein]  (cytosol)
   Genes: k141_5_19 or (k141_33_56 and k141_5_19)
   KEGG R01626; MetaNetX MNXR101421

28. 3-hydroxyacyl-CoA dehydratase (3-hydroxypentanoyl-CoA) (VECOAH)
   3-Hydroxypentoyl-CoA <=> H2O + Pent-2-enoyl-CoA  (cytosol)
   Genes: k141_8_136
   MetaNetX MNXR105198